Organism: Bos taurus
Category: Metabolic
Propagated by homology from PW038311

Reactions among these elements
1. Dihydroxyacetone phosphate + NADH => Glycerol 3-phosphate + NAD; catalyst: Glycerol-3-phosphate dehydrogenase [NAD(+)], cytoplasmic (GPD1)
2. Octanoyl-CoA + Glycerol 3-phosphate => Coenzyme A + LysoPA(8:0/0:0); catalyst: Glycerol-3-phosphate acyltransferase (GNPAT)
3. LysoPA(8:0/0:0) + Anteisopentadecanoyl-CoA => Coenzyme A + PA(8:0/a-15:0); catalyst: 1-Acyl-sn-glycerol-3-phosphate acyltransferase (AGPAT1)
4. PA(8:0/a-15:0) + Water => DG(8:0/a-15:0/0:0) + Phosphate; catalyst: Phosphatidate phosphatase
5. DG(8:0/a-15:0/0:0) + Stearoyl-CoA => TG(8:0/a-15:0/18:0) + Coenzyme A; catalyst: Diacylglycerol O-acyltransferase

Proteins
Glycerol-3-phosphate dehydrogenase [NAD(+)], cytoplasmic (GPD1, Q5EA88)

Metabolites
Anteisopentadecanoyl-CoA; Coenzyme A; DG(8:0/a-15:0/0:0); Dihydroxyacetone phosphate; Glycerol 3-phosphate; Hydrogen Ion; LysoPA(8:0/0:0); NAD; NADH; Octanoyl-CoA; PA(8:0/a-15:0); Phosphate; Stearoyl-CoA; TG(8:0/a-15:0/18:0); Water

Description
A triglyceride (TG, triacylglycerol, TAG, or triacylglyceride) is an ester derived from glycerol and three fatty acids. Triglycerides are the main constituents of body fat in humans and other animals, as well as vegetable fat. They are also present in the blood to enable the bidirectional transference of adipose fat and blood glucose from the liver, and are a major component of human skin oils. (Wikipedia) De novo biosynthesis of triglycerides is also known as the phosphatidic acid pathway, and it is mainly associated with the liver and adipose tissue. All membrane-localized enzymes are coloured dark green in the image. First, dihydroxyacetone phosphate (or glycerone phosphate) from glycolysis is used by the cytosolic enzyme glycerol-3-phosphate dehydrogenase [NAD(+)] to synthesize sn-glycerol 3-phosphate. Second, the mitochondrial outer membrane enzyme glycerol-3-phosphate acyltransferase esterifies an acyl-group to the sn-1 position of sn-glycerol 3-phosphate to form 1-acyl-sn-glycerol 3-phosphate (lysophosphatidic acid or LPA). The next three steps are localized to the endoplasmic reticulum membrane. The enzyme 1-acyl-sn-glycerol-3-phosphate acyltransferase converts LPA into phosphatidic acid (1,2-diacyl-sn-glycerol 3-phosphate) by esterifying an acyl-group to the sn-2 position of the glycerol backbone. Next, magnesium-dependent phosphatidate phosphatase catalyzes the conversion of phosphatidic acid into diacylglycerol. Last, the enzyme diacylglycerol O-acyltransferase synthesizes triacylglycerol from diacylglycerol and a fatty acyl-CoA.

Pathway: De Novo Triacylglycerol Biosynthesis TG(8:0/a-15:0/18:0) (PW163794)